Alanine, aspartate and glutamate metabolism in Neisseria sicca
Subsystem of 490.6 (emmamglass/PATHGENN), a genome-scale metabolic model of Neisseria sicca. It holds 19 reactions and 24 genes.
The model file names no subsystems; reactions are grouped by the subsystem or pathway that their identifiers have in BiGG, VMH, KEGG or MetaCyc, so a group may be only a fragment of its pathway.
The model names genes by KEGG entries, such as nsi:A6J88_11730. These are probably homologs, not this organism's own genes.

reaction | equation | compartment | EC | gene rule | PMID
rxn32195_c: Succinate-Semialdehyde Dehydrogenase (Nad(P)+) | 4-Oxobutanoate + H2O + NADP <=> NADPH + Succinate + 2 H+ | cytosol | 1.2.1.16, 1.2.1.79 | nsi:A6J88_11730 or nsi:A6J88_13520 | -
rxn31894_c: Succinate-semialdehyde dehydrogenase | H2O + NAD + 4-Oxobutanoate <=> NADH + Succinate + 2 H+ | cytosol | 1.2.1.16, 1.2.1.24 | nsi:A6J88_11730 or nsi:A6J88_13520 | -
rxn33563_c: (S)-1-Pyrroline-5-Carboxylate:Nadp+ Oxidoreductase | 2 H2O + NADP + 1-Pyrroline-5-carboxylate <=> NADPH + L-Glutamate + H+ | cytosol | 1.5.1.12 | nsi:A6J88_01190 | -
rxn32901_c: 1-Pyrroline-5-Carboxylate Dehydrogenase | 2 H2O + NAD + 1-Pyrroline-5-carboxylate <=> NADH + L-Glutamate + H+ | cytosol | 1.5.1.12 | nsi:A6J88_01190 | -
rxn32371_c: Glucosamine--Fructose-6-Phosphate Aminotransferase (Isomerizing) | L-Glutamine + D-fructose-6-phosphate <=> L-Glutamate + D-Glucosamine phosphate | cytosol | 2.6.1.16 | red:roselon_00100 or nsi:A6J88_00355 | -
rxn27887_c: Glutamate Dehydrogenase 2 | H2O + NADP + L-Glutamate <=> NADPH + NH3 + 2-Oxoglutarate + H+ | cytosol | 1.4.1.3, 1.4.1.4 | nsi:A6J88_00360 | -
rxn31885_c: 2-Oxoglutaramate amidohydrolase | 2-Oxoglutaramate + H2O <=> NH3 + 2-Oxoglutarate | cytosol | 3.5.1.-, 3.5.1.111, 3.5.1.3 | hgn:E6W36_08880 | -
rxn38029_c: ALT | 2-Oxoglutarate + L-Alanine <=> Pyruvate + L-Glutamate | cytosol | 2.6.1.2 | lhk:LHK_02491 or nsi:A6J88_08440 | -
rxn19827_c: L-Glutamate:NAD+ oxidoreductase (deaminating) | H2O + NAD + L-Glutamate <=> NADH + NH3 + 2-Oxoglutarate + H+ | cytosol | 1.4.1.2, 1.4.1.3, 1.4.1.4 | nsi:A6J88_13595 | -
rxn30355_c: 2-oxoglutarate-glutamate aminotransferase | 2-Oxoglutarate + L-Aspartate <=> L-Glutamate + Oxaloacetate | cytosol | 2.6.1.1 | pmut:DPM13_18890 or nsi:A6J88_01530 | -
rxn19836_c: Glutamate-Ammonia Ligase | ATP + NH3 + L-Glutamate => ADP + Phosphate + L-Glutamine + H+ | cytosol | 6.3.1.2 | nsi:A6J88_00005 | -
rxn30680_c: GLUN | H2O + L-Glutamine => NH3 + L-Glutamate | cytosol | 3.5.1.2, 3.5.1.38, 6.3.5.4 | haxi:HAALTHF_04080n or nsi:A6J88_00470 or nsi:A6J88_04750 or nsi:A6J88_00500 | -
rxn24177_c: 2-Oxosuccinamate amidohydrolase | 2-Oxosuccinamate + H2O <=> NH3 + Oxaloacetate | cytosol | 3.5.1.-, 3.5.1.3 | hgn:E6W36_08880 | -
rxn30618_c: ASNN | L-Asparagine + H2O => NH3 + L-Aspartate | cytosol | 3.5.1.1, 3.5.1.38 | nsi:A6J88_06330 | -
rxn32053_c: L-ASPARTATE-OXIDASE-RXN | H2O + O2 + L-Aspartate => NH3 + H2O2 + Oxaloacetate | cytosol | 1.4.3.16, 1.4.3.2 | nsi:A6J88_13730 or azc:AZC_0122 | -
rxn27717_c: ARGSS | Citrulline + ATP + L-Aspartate => PPi + AMP + 2 H+ + L-Argininosuccinate | cytosol | 6.3.4.5 | nsi:A6J88_04595 | -
rxn27716_c: 2-(Nomega-L-arginino)succinate arginine-lyase (fumarate-forming) | L-Argininosuccinate <=> L-Arginine + Fumarate | cytosol | 4.3.2.1 | nsi:A6J88_07645 | -
rxn00347_c: L-Aspartate ammonia-lyase | L-Aspartate <=> NH3 + Fumarate | cytosol | 3.5.1.38, 4.3.1.1 | nsi:A6J88_09660 | -
rxn00348_c: Aspartate Racemase | L-Aspartate <=> D-Aspartate | cytosol | 5.1.1.13 | nsi:A6J88_09675 | -

Genes: nsi:A6J88_13730, azc:AZC_0122, nsi:A6J88_11730, nsi:A6J88_13520, nsi:A6J88_01190, red:roselon_00100, nsi:A6J88_00355, haxi:HAALTHF_04080n, nsi:A6J88_00470, nsi:A6J88_04750, nsi:A6J88_00500, nsi:A6J88_00360, hgn:E6W36_08880, nsi:A6J88_07645, lhk:LHK_02491, nsi:A6J88_08440, nsi:A6J88_04595, nsi:A6J88_09660, nsi:A6J88_13595, nsi:A6J88_06330, nsi:A6J88_09675, pmut:DPM13_18890, nsi:A6J88_01530, nsi:A6J88_00005